Aminobenzoate degradation in Gardnerella vaginalis JCP7672
Subsystem of 1261060.4 (emmamglass/Gardnerella_Pangenome), a genome-scale metabolic model of Gardnerella vaginalis JCP7672. It holds 4 reactions and 3 genes.
The model file names no subsystems; reactions are grouped by the subsystem or pathway that their identifiers have in BiGG, VMH, KEGG or MetaCyc, so a group may be only a fragment of its pathway.
Gene identifiers with a prefix, such as lagg:B0E33_10030, appear to be sequence matches in KEGG and can belong to other species.

reaction | equation | compartment | EC | gene rule | PMID
rxn03869_c: Acylamide aminohydrolase | Benzamide + H2O -> Benzoate + NH3 | cytosol | 3.5.1.4 | lagg:B0E33_10030 | -
rxn03969_c: vanillin:NAD oxidoreductase | Vanillin + H2O + NAD <-> Vanillate + NADH + 2 H+ | cytosol | 1.2.1.67 | phr:C6569_00880 | -
rxn31962_c: nitrosobenzene:NADP+ oxidoreductase | Nitrobenzol + NADPH + H+ <-> Nitrosobenzene + H2O + NADP | cytosol | 1.7.1.- | ag:AAK26512 | -
rxn32220_c: hydroxylaminobenzene:NADP+ oxidoreductase | NADPH + H+ + Nitrosobenzene <-> N-Hydroxyarylamine + NADP | cytosol | 1.7.1.- | ag:AAK26512 | -

Genes: lagg:B0E33_10030, phr:C6569_00880, ag:AAK26512